A KEGG organism pathway
Organism: Corynebacterium sp. 21KM1197
The steps and any description are KEGG's general ones. This genome's genes are matched to them by orthology.
Only part of this genome's gene assignments is listed here.

## Reactions
  Selenate => Adenylyl selenate. ATP + Selenate <=> Diphosphate + Adenylyl selenate (R04929, EC 2.7.7.4). Catalysed by sulfate adenylyltransferase subunit 2: cysD (OLW90_10485).
  L-Selenomethionine => Selenomethionyl-tRNA(Met). ATP + L-Selenomethionine + tRNA(Met) <=> AMP + Diphosphate + Selenomethionyl-tRNA(Met) (R04773, EC 6.1.1.10). Catalysed by methionyl-tRNA synthetase: metG (OLW90_03470).

Name of this pathway: Selenocompound metabolism - Corynebacterium sp. 21KM1197
KEGG pathway corm00450
Class: Metabolism > Metabolism of other amino acids
